One subsystem of Model Exported from COBRA Toolbox (emilpaulitz/PCM), a genome-scale metabolic model of an organism or community that the file does not name: 4 reactions and 2 genes.

1. H-Ser kinase, EC 2.7.1.39
   Adenosine 5-triphosphate + Homoserine + 0.216762 prot_G00442 => Adenosine 5-diphosphate + H+, proton + O-Phosphohomoserine  (chloroplast)
   Genes: ATN13_2G17380

2. 5-Methyltetrahydropteroyltri-L-glutamate:L-homocysteine S-methyltransferase, EC 2.1.1.14
   5-Methyltetrahydropteroyltri-L-glutamate + Homocysteine + 35.1361 prot_G01275 => L-Methionine + Tetrahydropteroyltri-L-glutamate  (chloroplast)
   Genes: ATN13_5G28580

3. R11100, EC 4.1.99.1, 4.1.99.2, 4.3.1.17, 4.3.3.8
   Dehydroalanine + 0.447201 prot_standard => 2-Iminopropanoate  (chloroplast)
   Note: Evidence and GPR from Uniprot or BRENDA

4. 2-iminopropanoate aminohydrolase, EC 3.5.99.10, 4.1.99.1, 4.1.99.2, 4.3.1.17
   H2O, water + 2-Iminopropanoate + 0.447201 prot_standard => Pyruvate + Ammonia  (chloroplast)
   Note: Evidence and GPR from Uniprot or BRENDA

Genes: ATN13_2G17380, ATN13_5G28580

Subsystem: MetaCyc:L-methionine biosynthesis II